AGORA2 Escherichia coli DEC11C: Transport, periplasmatic (part 2 of 6)
Organism: Escherichia coli DEC11C
1146 reactions.

- L-alanyl-L-aspartate [extracellular space] ⇌ L-alanyl-L-aspartate [periplasm]. L-alanyl-L-aspartate diffusion extracellular to periplasm, no gene assigned.
- L-alanyl-L-aspartate [periplasm] + ATP [cytosol] + H2O [cytosol] → ADP [cytosol] + L-alanyl-L-aspartate [cytosol] + H+ [cytosol] + phosphate [cytosol]. L-alanyl-L-aspartate transport via ABC system, periplasmatic, no gene assigned.
- L-alanyl-L-glutamine [extracellular space] ⇌ L-alanyl-L-glutamine [periplasm]. L-alanyl-L-glutamine diffusion extracellular to periplasm, no gene assigned.
- L-alanyl-L-glutamine [periplasm] + ATP [cytosol] + H2O [cytosol] → ADP [cytosol] + L-alanyl-L-glutamine [cytosol] + H+ [cytosol] + phosphate [cytosol]. L-alanyl-L-glutamine transport via ABC system, periplasmatic, no gene assigned.
- L-alanyl-L-glutamate [extracellular space] ⇌ L-alanyl-L-glutamate [periplasm]. L-alanyl-L-glutamate diffusion extracellular to periplasm, no gene assigned.
- L-alanyl-L-glutamate [periplasm] + ATP [cytosol] + H2O [cytosol] → ADP [cytosol] + L-alanyl-L-glutamate [cytosol] + H+ [cytosol] + phosphate [cytosol]. L-alanyl-L-glutamate transport via ABC system, periplasmatic, no gene assigned.
- L-alanylglycine [extracellular space] ⇌ L-alanylglycine [periplasm]. L-alanylglycine diffusion extracellular to periplasm, no gene assigned.
- L-alanylglycine [periplasm] + ATP [cytosol] + H2O [cytosol] → ADP [cytosol] + L-alanylglycine [cytosol] + H+ [cytosol] + phosphate [cytosol]. L-alanylglycine transport via ABC system, periplasmatic, no gene assigned.
- L-alanyl-L-histidine [extracellular space] ⇌ L-alanyl-L-histidine [periplasm]. L-alanyl-L-histidine diffusion extracellular to periplasm, no gene assigned.
- L-alanyl-L-histidine [periplasm] + ATP [cytosol] + H2O [cytosol] → ADP [cytosol] + L-alanyl-L-histidine [cytosol] + H+ [cytosol] + phosphate [cytosol]. L-alanyl-L-histidine transport via ABC system, periplasmatic, no gene assigned.
- L-alanyl-L-leucine [extracellular space] ⇌ L-alanyl-L-leucine [periplasm]. L-alanyl-L-leucine diffusion extracellular to periplasm, no gene assigned.
- L-alanyl-L-leucine [periplasm] + ATP [cytosol] + H2O [cytosol] → ADP [cytosol] + L-alanyl-L-leucine [cytosol] + H+ [cytosol] + phosphate [cytosol]. L-alanyl-L-leucine transport via ABC system, periplasmatic, no gene assigned.
- L-alanyl-L-threonine [extracellular space] ⇌ L-alanyl-L-threonine [periplasm]. L-alanyl-L-threonine diffusion extracellular to periplasm, no gene assigned.
- L-alanyl-L-threonine [periplasm] + ATP [cytosol] + H2O [cytosol] → ADP [cytosol] + L-alanyl-L-threonine [cytosol] + H+ [cytosol] + phosphate [cytosol]. L-alanyl-L-threonine transport via ABC system, periplasmatic, no gene assigned.
- D-alanine [extracellular space] ⇌ D-alanine [periplasm]. D-alanine diffusion extracellular to periplasm, no gene assigned.
- D-alanine [periplasm] + H+ [periplasm] ⇌ D-alanine [cytosol] + H+ [cytosol]. D-Alanine Transport via Proton Symport, periplasmatic, no gene assigned.
- L-alanine [extracellular space] ⇌ L-alanine [periplasm]. L-alanine diffusion extracellular to periplasm, no gene assigned.
- L-alanine [periplasm] ⇌ L-alanine [cytosol]. Transport of Alanine via Pat4, periplasmatic, no gene assigned.
- L-alanine [periplasm] + H+ [periplasm] → L-alanine [cytosol] + H+ [cytosol]. L-alanine transport in via proton symport, periplasmatic, no gene assigned.
- Allantoin [extracellular space] ⇌ Allantoin [periplasm]. Allantoin diffusion extracellular to periplasm, no gene assigned.
- Allantoin [periplasm] + H+ [periplasm] ⇌ Allantoin [cytosol] + H+ [cytosol]. Allatoin transport in via proton symport, periplasmatic, no gene assigned.
- 4-Hydroxyalprazolam Glucuronide [extracellular space] ⇌ 4-Hydroxyalprazolam Glucuronide [periplasm]. 4-Hydroxyalprazolam Glucuronide diffusion extracellular to periplasm, no gene assigned.
- 4-Hydroxyalprazolam Glucuronide [periplasm] + H+ [periplasm] → 4-Hydroxyalprazolam Glucuronide [cytosol] + H+ [cytosol]. Glucuronate transport in via proton symport 4-Hydroxyalprazolam Glucuronide, periplasmatic, no gene assigned.
- 4-Hydroxyalprazolam [cytosol] → 4-Hydroxyalprazolam [periplasm]. beta-glucuronidase reaction product export 4-Hydroxyalprazolam, periplasmatic, no gene assigned.
- 4-Hydroxyalprazolam [extracellular space] ⇌ 4-Hydroxyalprazolam [periplasm]. 4-Hydroxyalprazolam diffusion extracellular to periplasm, no gene assigned.
- Alpha-Hydroxyalprazolam Glucuronide [extracellular space] ⇌ Alpha-Hydroxyalprazolam Glucuronide [periplasm]. Alpha-Hydroxyalprazolam Glucuronide diffusion extracellular to periplasm, no gene assigned.
- Alpha-Hydroxyalprazolam Glucuronide [periplasm] + H+ [periplasm] → Alpha-Hydroxyalprazolam Glucuronide [cytosol] + H+ [cytosol]. Glucuronate transport in via proton symport Alpha-Hydroxyalprazolam Glucuronide, periplasmatic, no gene assigned.
- Alpha-Hydroxyalprazolam [cytosol] → Alpha-Hydroxyalprazolam [periplasm]. beta-glucuronidase reaction product export Alpha-Hydroxyalprazolam, periplasmatic, no gene assigned.
- Alpha-Hydroxyalprazolam [extracellular space] ⇌ Alpha-Hydroxyalprazolam [periplasm]. Alpha-Hydroxyalprazolam diffusion extracellular to periplasm, no gene assigned.
- Desmethylalfentanil Glucuronide (AM14 Glucuronide) [extracellular space] ⇌ Desmethylalfentanil Glucuronide (AM14 Glucuronide) [periplasm]. Desmethylalfentanil Glucuronide (AM14 Glucuronide) diffusion extracellular to periplasm, no gene assigned.
- Desmethylalfentanil Glucuronide (AM14 Glucuronide) [periplasm] + H+ [periplasm] → Desmethylalfentanil Glucuronide (AM14 Glucuronide) [cytosol] + H+ [cytosol]. Glucuronate transport in via proton symport Desmethylalfentanil Glucuronide (AM14 Glucuronide), periplasmatic, no gene assigned.
- Desmethylalfentanil (AM14) [cytosol] → Desmethylalfentanil (AM14) [periplasm]. beta-glucuronidase reaction product export Desmethylalfentanil (AM14), periplasmatic, no gene assigned.
- Desmethylalfentanil (AM14) [extracellular space] ⇌ Desmethylalfentanil (AM14) [periplasm]. Desmethylalfentanil (AM14) diffusion extracellular to periplasm, no gene assigned.
- AM1c (cyclosporine) [cytosol] → AM1c (cyclosporine) [periplasm]. beta-glucuronidase reaction product export AM1c (cyclosporine), periplasmatic, no gene assigned.
- AM1c (cyclosporine) [extracellular space] ⇌ AM1c (cyclosporine) [periplasm]. AM1c (cyclosporine) diffusion extracellular to periplasm, no gene assigned.
- AM1c-glucuronide (cyclosporine) [extracellular space] ⇌ AM1c-glucuronide (cyclosporine) [periplasm]. AM1c-glucuronide (cyclosporine) diffusion extracellular to periplasm, no gene assigned.
- AM1c-glucuronide (cyclosporine) [periplasm] + H+ [periplasm] → AM1c-glucuronide (cyclosporine) [cytosol] + H+ [cytosol]. Glucuronate transport in via proton symport AM1c-glucuronide (cyclosporine), periplasmatic, no gene assigned.
- N-(4-Hydroxyphenyl)Propanamide Glucuronide (AM5 Glucuronide) [extracellular space] ⇌ N-(4-Hydroxyphenyl)Propanamide Glucuronide (AM5 Glucuronide) [periplasm]. N-(4-Hydroxyphenyl)Propanamide Glucuronide (AM5 Glucuronide) diffusion extracellular to periplasm, no gene assigned.
- N-(4-Hydroxyphenyl)Propanamide Glucuronide (AM5 Glucuronide) [periplasm] + H+ [periplasm] → N-(4-Hydroxyphenyl)Propanamide Glucuronide (AM5 Glucuronide) [cytosol] + H+ [cytosol]. Glucuronate transport in via proton symport N-(4-Hydroxyphenyl)Propanamide Glucuronide (AM5 Glucuronide), periplasmatic, no gene assigned.
- N-(4-Hydroxyphenyl)Propanamide (AM5) [cytosol] → N-(4-Hydroxyphenyl)Propanamide (AM5) [periplasm]. beta-glucuronidase reaction product export N-(4-Hydroxyphenyl)Propanamide (AM5), periplasmatic, no gene assigned.
- N-(4-Hydroxyphenyl)Propanamide (AM5) [extracellular space] ⇌ N-(4-Hydroxyphenyl)Propanamide (AM5) [periplasm]. N-(4-Hydroxyphenyl)Propanamide (AM5) diffusion extracellular to periplasm, no gene assigned.
- Desmethylnoralfentanil Glucuronide (AM6 Glucuronide) [extracellular space] ⇌ Desmethylnoralfentanil Glucuronide (AM6 Glucuronide) [periplasm]. Desmethylnoralfentanil Glucuronide (AM6 Glucuronide) diffusion extracellular to periplasm, no gene assigned.
- Desmethylnoralfentanil Glucuronide (AM6 Glucuronide) [periplasm] + H+ [periplasm] → Desmethylnoralfentanil Glucuronide (AM6 Glucuronide) [cytosol] + H+ [cytosol]. Glucuronate transport in via proton symport Desmethylnoralfentanil Glucuronide (AM6 Glucuronide), periplasmatic, no gene assigned.
- Desmethylnoralfentanil (AM6) [cytosol] → Desmethylnoralfentanil (AM6) [periplasm]. beta-glucuronidase reaction product export Desmethylnoralfentanil (AM6), periplasmatic, no gene assigned.
- Desmethylnoralfentanil (AM6) [extracellular space] ⇌ Desmethylnoralfentanil (AM6) [periplasm]. Desmethylnoralfentanil (AM6) diffusion extracellular to periplasm, no gene assigned.
- Carboxylamiodarone Glucuronide (M19) [extracellular space] ⇌ Carboxylamiodarone Glucuronide (M19) [periplasm]. Carboxylamiodarone Glucuronide (M19) diffusion extracellular to periplasm, no gene assigned.
- Carboxylamiodarone Glucuronide (M19) [periplasm] + H+ [periplasm] → Carboxylamiodarone Glucuronide (M19) [cytosol] + H+ [cytosol]. Glucuronate transport in via proton symport Carboxylamiodarone Glucuronide (M19), periplasmatic, no gene assigned.
- Carboxylamiodarone (M12) [cytosol] → Carboxylamiodarone (M12) [periplasm]. beta-glucuronidase reaction product export Carboxylamiodarone (M12), periplasmatic, no gene assigned.
- Carboxylamiodarone (M12) [extracellular space] ⇌ Carboxylamiodarone (M12) [periplasm]. Carboxylamiodarone (M12) diffusion extracellular to periplasm, no gene assigned.
- Amiodarone Glucuronide (M16) [extracellular space] ⇌ Amiodarone Glucuronide (M16) [periplasm]. Amiodarone Glucuronide (M16) diffusion extracellular to periplasm, no gene assigned.
- Amiodarone Glucuronide (M16) [periplasm] + H+ [periplasm] → Amiodarone Glucuronide (M16) [cytosol] + H+ [cytosol]. Glucuronate transport in via proton symport Amiodarone Glucuronide (M16), periplasmatic, no gene assigned.
- Amiodarone [cytosol] → Amiodarone [periplasm]. beta-glucuronidase reaction product export Amiodarone, periplasmatic, no gene assigned.
- Amiodarone [extracellular space] ⇌ Amiodarone [periplasm]. Amiodarone diffusion extracellular to periplasm, no gene assigned.
- Amantadine M6 Glucuronide [extracellular space] ⇌ Amantadine M6 Glucuronide [periplasm]. Amantadine M6 Glucuronide diffusion extracellular to periplasm, no gene assigned.
- Amantadine M6 Glucuronide [periplasm] + H+ [periplasm] → Amantadine M6 Glucuronide [cytosol] + H+ [cytosol]. Glucuronate transport in via proton symport Amantadine M6 Glucuronide, periplasmatic, no gene assigned.
- Oxidation Product Of M3 M6 [cytosol] → Oxidation Product Of M3 M6 [periplasm]. beta-glucuronidase reaction product export Oxidation Product Of M3 M6, periplasmatic, no gene assigned.
- Oxidation Product Of M3 M6 [extracellular space] ⇌ Oxidation Product Of M3 M6 [periplasm]. Oxidation Product Of M3 M6 diffusion extracellular to periplasm, no gene assigned.
- 4-Aminobenzoylglycine Glucuronide [extracellular space] ⇌ 4-Aminobenzoylglycine Glucuronide [periplasm]. 4-Aminobenzoylglycine Glucuronide diffusion extracellular to periplasm, no gene assigned.
- 4-Aminobenzoylglycine Glucuronide [periplasm] + H+ [periplasm] → 4-Aminobenzoylglycine Glucuronide [cytosol] + H+ [cytosol]. Glucuronate transport in via proton symport 4-Aminobenzoylglycine Glucuronide, periplasmatic, no gene assigned.
- 4-Aminobenzoylglycine [cytosol] → 4-Aminobenzoylglycine [periplasm]. beta-glucuronidase reaction product export 4-Aminobenzoylglycine, periplasmatic, no gene assigned.
- 4-Aminobenzoylglycine [extracellular space] ⇌ 4-Aminobenzoylglycine [periplasm]. 4-Aminobenzoylglycine diffusion extracellular to periplasm, no gene assigned.
- 7-Amino Nitrozepam [extracellular space] ⇌ 7-Amino Nitrozepam [periplasm]. 7-Amino Nitrozepam diffusion extracellular to periplasm, no gene assigned.
- L-arabinose [extracellular space] ⇌ L-arabinose [periplasm]. L-arabinose diffusion extracellular to periplasm, no gene assigned.
- L-arabinose [periplasm] + ATP [cytosol] + H2O [cytosol] → ADP [cytosol] + L-arabinose [cytosol] + H+ [cytosol] + phosphate [cytosol]. L-arabinose transport via ABC system, periplasmatic (EC 3.6.3.17), no gene assigned.
- L-arabinose [periplasm] + H+ [periplasm] ⇌ L-arabinose [cytosol] + H+ [cytosol]. L-arabinose transport via proton symport, periplasmatic, no gene assigned.
- Arbutin [extracellular space] ⇌ Arbutin [periplasm]. Arbutin diffusion extracellular to periplasm, no gene assigned.
- Arbutin [periplasm] + Phosphoenolpyruvate [cytosol] → Arbutin 6-phosphate [cytosol] + Pyruvate [cytosol]. arbutin transport via PEP:Pyr PTS, periplasmatic, no gene assigned.
- L-arginine [extracellular space] ⇌ L-arginine [periplasm]. L-arginine diffusion extracellular to periplasm, no gene assigned.
- L-arginine [periplasm] + Ornithine [cytosol] ⇌ L-arginine [cytosol] + Ornithine [periplasm]. Y+Lat2 Utilized Transport, periplasmatic, no gene assigned.
- ATP [cytosol] + H2O [cytosol] + Ornithine [periplasm] → ADP [cytosol] + H+ [cytosol] + Ornithine [cytosol] + phosphate [cytosol]. ornithine transport via ABC system, periplasmatic (EC 3.6.3.21), no gene assigned.
- Ornithine [cytosol] + Putrescine [periplasm] ⇌ Ornithine [periplasm] + Putrescine [cytosol]. putrescine/ornithine antiporter, periplasmatic, no gene assigned.
- Ornithine [extracellular space] ⇌ Ornithine [periplasm]. Ornithine diffusion extracellular to periplasm, no gene assigned.
- Putrescine [cytosol] → Putrescine [periplasm]. putrescine excretion (cytosol to extracellular), periplasmatic, no gene assigned.
- ATP [cytosol] + H2O [cytosol] + Putrescine [periplasm] → ADP [cytosol] + H+ [cytosol] + phosphate [cytosol] + Putrescine [cytosol]. Putrescine-ABC transport, periplasmatic (EC 3.6.3.31), no gene assigned.
- H+ [periplasm] + Putrescine [periplasm] → H+ [cytosol] + Putrescine [cytosol]. putrescine transport in via proton symport, periplasmatic, no gene assigned.
- Putrescine [extracellular space] ⇌ Putrescine [periplasm]. Putrescine diffusion extracellular to periplasm, no gene assigned.
- L-asparagine [extracellular space] ⇌ L-asparagine [periplasm]. L-asparagine diffusion extracellular to periplasm, no gene assigned.
- L-asparagine [periplasm] + H+ [periplasm] ⇌ L-asparagine [cytosol] + H+ [cytosol]. L-asparagine reversible transport via proton symport, periplasmatic, no gene assigned.
- arsenite [extracellular space] ⇌ arsenite [periplasm]. arsenite diffusion extracellular to periplasm, no gene assigned.
- arsenite [periplasm] ⇌ arsenite [cytosol]. arsenite transport via diffusion, periplasmatic, no gene assigned.
- arsenate [extracellular space] ⇌ arsenate [periplasm]. arsenate diffusion extracellular to periplasm, no gene assigned.
- arsenate [periplasm] ⇌ arsenate [cytosol]. Arsenate transport via permease, periplasmatic, no gene assigned.
- L-aspartate [extracellular space] ⇌ L-aspartate [periplasm]. L-aspartate diffusion extracellular to periplasm, no gene assigned.
- L-aspartate [periplasm] + ATP [cytosol] + H2O [cytosol] → ADP [cytosol] + L-aspartate [cytosol] + H+ [cytosol] + phosphate [cytosol]. L-aspartate transport via ABC system, periplasmatic (EC 3.6.3.21), no gene assigned.
- L-aspartate [periplasm] + 2 H+ [periplasm] → L-aspartate [cytosol] + 2 H+ [cytosol]. Aspartate transport via proton symport (2 H) irreversible, periplasmatic, no gene assigned.
- L-aspartate [periplasm] + 3 H+ [periplasm] → L-aspartate [cytosol] + 3 H+ [cytosol]. L-asparate transport via proton symport (3 H), periplasmatic, no gene assigned.
- atorvastatin-acid [cytosol] → atorvastatin-acid [periplasm]. beta-glucuronidase reaction product export atorvastatin-acid, periplasmatic, no gene assigned.
- atorvastatin-acid [extracellular space] ⇌ atorvastatin-acid [periplasm]. atorvastatin-acid diffusion extracellular to periplasm, no gene assigned.
- atorvastatin-acyl-glucuronide / G2 [extracellular space] ⇌ atorvastatin-acyl-glucuronide / G2 [periplasm]. atorvastatin-acyl-glucuronide / G2 diffusion extracellular to periplasm, no gene assigned.
- atorvastatin-acyl-glucuronide / G2 [periplasm] + H+ [periplasm] → atorvastatin-acyl-glucuronide / G2 [cytosol] + H+ [cytosol]. Glucuronate transport in via proton symport atorvastatin-acyl-glucuronide / G2, periplasmatic, no gene assigned.
- atorvastatin-ether-glucuronide -G1 [extracellular space] ⇌ atorvastatin-ether-glucuronide -G1 [periplasm]. atorvastatin-ether-glucuronide -G1 diffusion extracellular to periplasm, no gene assigned.
- atorvastatin-ether-glucuronide -G1 [periplasm] + H+ [periplasm] → atorvastatin-ether-glucuronide -G1 [cytosol] + H+ [cytosol]. Glucuronate transport in via proton symport atorvastatin-ether-glucuronide -G1, periplasmatic, no gene assigned.
- atorvastatin-lactone-ether-glucuronide / G3 [extracellular space] ⇌ atorvastatin-lactone-ether-glucuronide / G3 [periplasm]. atorvastatin-lactone-ether-glucuronide / G3 diffusion extracellular to periplasm, no gene assigned.
- atorvastatin-lactone-ether-glucuronide / G3 [periplasm] + H+ [periplasm] → atorvastatin-lactone-ether-glucuronide / G3 [cytosol] + H+ [cytosol]. Glucuronate transport in via proton symport atorvastatin-lactone-ether-glucuronide / G3, periplasmatic, no gene assigned.
- atorvastatin-lactone [cytosol] → atorvastatin-lactone [periplasm]. beta-glucuronidase reaction product export atorvastatin-lactone, periplasmatic, no gene assigned.
- atorvastatin-lactone [extracellular space] ⇌ atorvastatin-lactone [periplasm]. atorvastatin-lactone diffusion extracellular to periplasm, no gene assigned.
- Bis-(P-Hydroxy-Phenyl)-Pyridyl-2-Methane Glucuronide [extracellular space] ⇌ Bis-(P-Hydroxy-Phenyl)-Pyridyl-2-Methane Glucuronide [periplasm]. Bis-(P-Hydroxy-Phenyl)-Pyridyl-2-Methane Glucuronide diffusion extracellular to periplasm, no gene assigned.
- Bis-(P-Hydroxy-Phenyl)-Pyridyl-2-Methane Glucuronide [periplasm] + H+ [periplasm] → Bis-(P-Hydroxy-Phenyl)-Pyridyl-2-Methane Glucuronide [cytosol] + H+ [cytosol]. Glucuronate transport in via proton symport Bis-(P-Hydroxy-Phenyl)-Pyridyl-2-Methane Glucuronide, periplasmatic, no gene assigned.
- (Bis-(P-Hydroxyphenyl)-Pyridyl-2-Methane [cytosol] → (Bis-(P-Hydroxyphenyl)-Pyridyl-2-Methane [periplasm]. beta-glucuronidase reaction product export (Bis-(P-Hydroxyphenyl)-Pyridyl-2-Methane, periplasmatic, no gene assigned.
- (Bis-(P-Hydroxyphenyl)-Pyridyl-2-Methane [extracellular space] ⇌ (Bis-(P-Hydroxyphenyl)-Pyridyl-2-Methane [periplasm]. (Bis-(P-Hydroxyphenyl)-Pyridyl-2-Methane diffusion extracellular to periplasm, no gene assigned.
- BILR 355 [cytosol] → BILR 355 [periplasm]. beta-glucuronidase reaction product export BILR 355, periplasmatic, no gene assigned.
- BILR 355 [extracellular space] ⇌ BILR 355 [periplasm]. BILR 355 diffusion extracellular to periplasm, no gene assigned.
- BILR M10 [extracellular space] ⇌ BILR M10 [periplasm]. BILR M10 diffusion extracellular to periplasm, no gene assigned.
- BILR M10 [periplasm] + H+ [periplasm] → BILR M10 [cytosol] + H+ [cytosol]. Glucuronate transport in via proton symport BILR M10, periplasmatic, no gene assigned.
- BILR M12 [extracellular space] ⇌ BILR M12 [periplasm]. BILR M12 diffusion extracellular to periplasm, no gene assigned.
- BILR M12 [periplasm] + H+ [periplasm] → BILR M12 [cytosol] + H+ [cytosol]. Glucuronate transport in via proton symport BILR M12, periplasmatic, no gene assigned.
- BILR M14 [cytosol] → BILR M14 [periplasm]. beta-glucuronidase reaction product export BILR M14, periplasmatic, no gene assigned.
- BILR M14 [extracellular space] ⇌ BILR M14 [periplasm]. BILR M14 diffusion extracellular to periplasm, no gene assigned.
- BILR M15 [extracellular space] ⇌ BILR M15 [periplasm]. BILR M15 diffusion extracellular to periplasm, no gene assigned.
- BILR M15 [periplasm] + H+ [periplasm] → BILR M15 [cytosol] + H+ [cytosol]. Glucuronate transport in via proton symport BILR M15, periplasmatic, no gene assigned.
- BILR M16 [extracellular space] ⇌ BILR M16 [periplasm]. BILR M16 diffusion extracellular to periplasm, no gene assigned.
- BILR M16 [periplasm] + H+ [periplasm] → BILR M16 [cytosol] + H+ [cytosol]. Glucuronate transport in via proton symport BILR M16, periplasmatic, no gene assigned.
- BILR M7 [cytosol] → BILR M7 [periplasm]. beta-glucuronidase reaction product export BILR M7, periplasmatic, no gene assigned.
- BILR M7 [extracellular space] ⇌ BILR M7 [periplasm]. BILR M7 diffusion extracellular to periplasm, no gene assigned.
- Bosentan Glucuronide [extracellular space] ⇌ Bosentan Glucuronide [periplasm]. Bosentan Glucuronide diffusion extracellular to periplasm, no gene assigned.
- Bosentan Glucuronide [periplasm] + H+ [periplasm] → Bosentan Glucuronide [cytosol] + H+ [cytosol]. Glucuronate transport in via proton symport Bosentan Glucuronide, periplasmatic, no gene assigned.
- Bosentan [cytosol] → Bosentan [periplasm]. beta-glucuronidase reaction product export Bosentan, periplasmatic, no gene assigned.
- Bosentan [extracellular space] ⇌ Bosentan [periplasm]. Bosentan diffusion extracellular to periplasm, no gene assigned.
- Biotin [extracellular space] ⇌ Biotin [periplasm]. Biotin diffusion extracellular to periplasm, no gene assigned.
- Biotin [periplasm] ⇌ Biotin [cytosol]. Biotin uptake via permease (reversible), periplasmatic, no gene assigned.
- butanesulfonate [extracellular space] ⇌ butanesulfonate [periplasm]. butanesulfonate diffusion extracellular to periplasm, no gene assigned.
- ATP [cytosol] + butanesulfonate [periplasm] + H2O [cytosol] → ADP [cytosol] + butanesulfonate [cytosol] + H+ [cytosol] + phosphate [cytosol]. butanesulfonate transport via ABC system, periplasmatic, no gene assigned.
- Benzamide [periplasm] + H+ [periplasm] ⇌ Benzamide [cytosol] + H+ [cytosol]. Benzamide transport via proton symport, periplasm, no gene assigned.
- Benzoic Acid Glucuronide [extracellular space] ⇌ Benzoic Acid Glucuronide [periplasm]. Benzoic Acid Glucuronide diffusion extracellular to periplasm, no gene assigned.
- Benzoic Acid Glucuronide [periplasm] + H+ [periplasm] → Benzoic Acid Glucuronide [cytosol] + H+ [cytosol]. Glucuronate transport in via proton symport Benzoic Acid Glucuronide, periplasmatic, no gene assigned.
- benzoate [cytosol] → benzoate [periplasm]. beta-glucuronidase reaction product export Benzoate, periplasmatic, no gene assigned.
- benzoate [extracellular space] ⇌ benzoate [periplasm]. benzoate diffusion extracellular to periplasm, no gene assigned.
- chenodeoxycholate [extracellular space] ⇌ chenodeoxycholate [periplasm]. chenodeoxycholate diffusion extracellular to periplasm, no gene assigned.
- chenodeoxycholate [periplasm] + H+ [periplasm] ⇌ chenodeoxycholate [cytosol] + H+ [cytosol]. Bile acid transport, chenodeoxycholate, periplasmatic, no gene assigned.
- calcium(2+) [extracellular space] ⇌ calcium(2+) [periplasm]. calcium(2+) diffusion extracellular to periplasm (EC 3.6.3.8), no gene assigned.
- calcium(2+) [periplasm] + H+ [cytosol] → calcium(2+) [cytosol] + H+ [periplasm]. Calcium transport via proton antiport, irreversible, periplasmatic, no gene assigned.
- S-carboxy ibuprofen glucuronide [extracellular space] ⇌ S-carboxy ibuprofen glucuronide [periplasm]. S-carboxy ibuprofen glucuronide diffusion extracellular to periplasm, no gene assigned.
- S-carboxy ibuprofen glucuronide [periplasm] + H+ [periplasm] → S-carboxy ibuprofen glucuronide [cytosol] + H+ [cytosol]. Glucuronate transport in via proton symport (in),S-carboxy ibuprofen glucuronide, periplasmatic, no gene assigned.
- S-carboxy ibuprofen [cytosol] → S-carboxy ibuprofen [periplasm]. beta-glucuronidase reaction product export,S-carboxy ibuprofen, periplasmatic, no gene assigned.
- S-carboxy ibuprofen [extracellular space] ⇌ S-carboxy ibuprofen [periplasm]. S-carboxy ibuprofen diffusion extracellular to periplasm, no gene assigned.
- Cob(I)alamin [extracellular space] ⇌ Cob(I)alamin [periplasm]. Cob(I)alamin diffusion extracellular to periplasm, no gene assigned.
- ATP [cytosol] + Cob(I)alamin [periplasm] + H2O [cytosol] → ADP [cytosol] + Cob(I)alamin [cytosol] + H+ [cytosol] + phosphate [cytosol]. Cob(1)alamin transport via ABC system, periplasmatic (EC 3.6.3.33), no gene assigned.
- Cob(I)alamin [cytosol] → Cob(I)alamin [periplasm]. Cobalamin secretion, periplasmatic, no gene assigned.
- Cob(II)alamin [extracellular space] ⇌ Cob(II)alamin [periplasm]. Cob(II)alamin diffusion extracellular to periplasm, no gene assigned.
- ATP [cytosol] + Cob(II)alamin [periplasm] + H2O [cytosol] → ADP [cytosol] + Cob(II)alamin [cytosol] + H+ [cytosol] + phosphate [cytosol]. Cob(II)alamin transport via ABC system, periplasmatic, no gene assigned.
- Carbamazepine Glucuronide [extracellular space] ⇌ Carbamazepine Glucuronide [periplasm]. Carbamazepine Glucuronide diffusion extracellular to periplasm, no gene assigned.
- Carbamazepine Glucuronide [periplasm] + H+ [periplasm] → Carbamazepine Glucuronide [cytosol] + H+ [cytosol]. Glucuronate transport in via proton symport Carbamazepine Glucuronide, periplasmatic, no gene assigned.
- Carbamazepine [cytosol] → Carbamazepine [periplasm]. beta-glucuronidase reaction product export Carbamazepine, periplasmatic, no gene assigned.
- Carbamazepine [extracellular space] ⇌ Carbamazepine [periplasm]. Carbamazepine diffusion extracellular to periplasm, no gene assigned.
- ATP [cytosol] + Cadmium [cytosol] + H2O [cytosol] → ADP [cytosol] + Cadmium [periplasm] + H+ [cytosol] + phosphate [cytosol]. cadmium transport out via ABC system, periplasmatic, no gene assigned.
- Cadmium [extracellular space] ⇌ Cadmium [periplasm]. Cadmium diffusion extracellular to periplasm, no gene assigned.
- CD6168 Glucuronide [extracellular space] ⇌ CD6168 Glucuronide [periplasm]. CD6168 Glucuronide diffusion extracellular to periplasm, no gene assigned.
- CD6168 Glucuronide [periplasm] + H+ [periplasm] → CD6168 Glucuronide [cytosol] + H+ [cytosol]. Glucuronate transport in via proton symport CD6168 Glucuronide, periplasmatic, no gene assigned.
- CD6168 [cytosol] → CD6168 [periplasm]. beta-glucuronidase reaction product export CD6168, periplasmatic, no gene assigned.
- CD6168 [extracellular space] ⇌ CD6168 [periplasm]. CD6168 diffusion extracellular to periplasm, no gene assigned.
- cellobiose [extracellular space] ⇌ cellobiose [periplasm]. cellobiose diffusion extracellular to periplasm, no gene assigned.
- cellobiose [periplasm] + Phosphoenolpyruvate [cytosol] → 6-Phospho-beta-D-glucosyl-(1,4)-D-glucose [cytosol] + Pyruvate [cytosol]. cellobiose transport via PEPPyr PTS, periplasmatic, no gene assigned.
- L-cysteinylglycine [extracellular space] ⇌ L-cysteinylglycine [periplasm]. L-cysteinylglycine diffusion extracellular to periplasm, no gene assigned.
- ATP [cytosol] + L-cysteinylglycine [periplasm] + H2O [cytosol] → ADP [cytosol] + L-cysteinylglycine [cytosol] + H+ [cytosol] + phosphate [cytosol]. L-cysteinylglycine transport via ABC system, periplasmatic, no gene assigned.
- Chloramphenicol 3-Glucuronide [extracellular space] ⇌ Chloramphenicol 3-Glucuronide [periplasm]. Chloramphenicol 3-Glucuronide diffusion extracellular to periplasm, no gene assigned.
- Chloramphenicol 3-Glucuronide [periplasm] + H+ [periplasm] → Chloramphenicol 3-Glucuronide [cytosol] + H+ [cytosol]. Glucuronate transport in via proton symport Chloramphenicol 3-Glucuronide, periplasmatic, no gene assigned.
- Chloramphenicol [cytosol] → Chloramphenicol [periplasm]. beta-glucuronidase reaction product export Chloramphenicol, periplasmatic, no gene assigned.
- Chloramphenicol [extracellular space] ⇌ Chloramphenicol [periplasm]. Chloramphenicol diffusion extracellular to periplasm, no gene assigned.
- Cholate [extracellular space] ⇌ Cholate [periplasm]. Cholate diffusion extracellular to periplasm, no gene assigned.
- Cholate [periplasm] + H+ [periplasm] ⇌ Cholate [cytosol] + H+ [cytosol]. Bile acid transport, cholate, periplasmatic, no gene assigned.
- Choline [extracellular space] ⇌ Choline [periplasm]. Choline diffusion extracellular to periplasm, no gene assigned.
- Choline [periplasm] + H+ [periplasm] ⇌ Choline [cytosol] + H+ [cytosol]. choline transport via proton symport, reversible, periplasmatic, no gene assigned.
- Citrate [extracellular space] ⇌ Citrate [periplasm]. Citrate diffusion extracellular to periplasm, no gene assigned.
- Citrate [periplasm] + Succinate [cytosol] ⇌ Citrate [cytosol] + Succinate [periplasm]. Citrate transport via succinate antiport, periplasmatic, no gene assigned.
- 2 H+ [periplasm] + Succinate [periplasm] → 2 H+ [cytosol] + Succinate [cytosol]. succinate transport via proton symport (2 H), periplasmatic, no gene assigned.
- Succinate [cytosol] ⇌ Succinate [periplasm]. Succinate transport via diffusion, periplasmatic, no gene assigned.
- 3 H+ [periplasm] + Succinate [periplasm] → 3 H+ [cytosol] + Succinate [cytosol]. Succintate transport via proton symport (3 H), periplasmatic, no gene assigned.
- Succinate [extracellular space] ⇌ Succinate [periplasm]. Succinate diffusion extracellular to periplasm, no gene assigned.
- Carboxycelecoxib Glucuronide [extracellular space] ⇌ Carboxycelecoxib Glucuronide [periplasm]. Carboxycelecoxib Glucuronide diffusion extracellular to periplasm, no gene assigned.
- Carboxycelecoxib Glucuronide [periplasm] + H+ [periplasm] → Carboxycelecoxib Glucuronide [cytosol] + H+ [cytosol]. Glucuronate transport in via proton symport Carboxycelecoxib Glucuronide, periplasmatic, no gene assigned.
- Carboxycelecoxib [cytosol] → Carboxycelecoxib [periplasm]. beta-glucuronidase reaction product export Carboxycelecoxib, periplasmatic, no gene assigned.
- Carboxycelecoxib [extracellular space] ⇌ Carboxycelecoxib [periplasm]. Carboxycelecoxib diffusion extracellular to periplasm, no gene assigned.
- Celecoxib Glucuronide [extracellular space] ⇌ Celecoxib Glucuronide [periplasm]. Celecoxib Glucuronide diffusion extracellular to periplasm, no gene assigned.
- Celecoxib Glucuronide [periplasm] + H+ [periplasm] → Celecoxib Glucuronide [cytosol] + H+ [cytosol]. Glucuronate transport in via proton symport Celecoxib Glucuronide, periplasmatic, no gene assigned.
- Celecoxib [cytosol] → Celecoxib [periplasm]. beta-glucuronidase reaction product export Celecoxib, periplasmatic, no gene assigned.
- Celecoxib [extracellular space] ⇌ Celecoxib [periplasm]. Celecoxib diffusion extracellular to periplasm, no gene assigned.
- Clopidogrel Carboxylic Acid [cytosol] → Clopidogrel Carboxylic Acid [periplasm]. beta-glucuronidase reaction product export Clopidogrel Carboxylic Acid, periplasmatic, no gene assigned.
- Clopidogrel Carboxylic Acid [extracellular space] ⇌ Clopidogrel Carboxylic Acid [periplasm]. Clopidogrel Carboxylic Acid diffusion extracellular to periplasm, no gene assigned.
- Clopidogrel Acyl-Beta-D-Glucuronide [extracellular space] ⇌ Clopidogrel Acyl-Beta-D-Glucuronide [periplasm]. Clopidogrel Acyl-Beta-D-Glucuronide diffusion extracellular to periplasm, no gene assigned.
- Clopidogrel Acyl-Beta-D-Glucuronide [periplasm] + H+ [periplasm] → Clopidogrel Acyl-Beta-D-Glucuronide [cytosol] + H+ [cytosol]. Glucuronate transport in via proton symport Clopidogrel Acyl-Beta-D-Glucuronide, periplasmatic, no gene assigned.
- Chloride [extracellular space] ⇌ Chloride [periplasm]. Chloride diffusion extracellular to periplasm, no gene assigned.
- Chloride [periplasm] ⇌ Chloride [cytosol]. Major Facilitator(MFS) TCDB:2.A.1.14.6, periplasmatic, no gene assigned.
- CO2 [extracellular space] ⇌ CO2 [periplasm]. carbon dioxide diffusion extracellular to periplasm, no gene assigned.
- CO2 [periplasm] ⇌ CO2 [cytosol]. CO2 Transporter via Diffusion, periplasmatic, no gene assigned.
- Co2+ [extracellular space] ⇌ Co2+ [periplasm]. Co2+ diffusion extracellular to periplasm, no gene assigned.
- Co2+ [cytosol] ⇌ Co2+ [periplasm]. cobalt transport in/out via permease (no H+), periplasmatic, no gene assigned.
- L-Carnitine [extracellular space] ⇌ L-Carnitine [periplasm]. L-Carnitine diffusion extracellular to periplasm, no gene assigned.
- L-Carnitine [periplasm] + gamma-butyrobetaine [cytosol] ⇌ L-Carnitine [cytosol] + gamma-butyrobetaine [periplasm]. Carnitine/butyrobetaine antiporter, periplasmatic, no gene assigned.
- gamma-butyrobetaine [extracellular space] ⇌ gamma-butyrobetaine [periplasm]. gamma-butyrobetaine diffusion extracellular to periplasm, no gene assigned.
- cerivastatin-M1 [cytosol] → cerivastatin-M1 [periplasm]. beta-glucuronidase reaction product export cerivastatin-M1, periplasmatic, no gene assigned.
- cerivastatin-M1 [extracellular space] ⇌ cerivastatin-M1 [periplasm]. cerivastatin-M1 diffusion extracellular to periplasm, no gene assigned.
- cerivastatin-M23 [cytosol] → cerivastatin-M23 [periplasm]. beta-glucuronidase reaction product export cerivastatin-M23, periplasmatic, no gene assigned.
- cerivastatin-M23 [extracellular space] ⇌ cerivastatin-M23 [periplasm]. cerivastatin-M23 diffusion extracellular to periplasm, no gene assigned.
- cytosine [extracellular space] ⇌ cytosine [periplasm]. cytosine diffusion extracellular to periplasm, no gene assigned.
- cytosine [periplasm] + H+ [periplasm] → cytosine [cytosol] + H+ [cytosol]. cytosine transport in via proton symport, periplasmatic, no gene assigned.
- crotonobetaine [extracellular space] ⇌ crotonobetaine [periplasm]. crotonobetaine diffusion extracellular to periplasm, no gene assigned.
- crotonobetaine [cytosol] → crotonobetaine [periplasm]. Crotonobetaine transport, periplasmatic, no gene assigned.
- Cu2+ [extracellular space] ⇌ Cu2+ [periplasm]. Cu2+ diffusion extracellular to periplasm, no gene assigned.